Core_model_1_0_0_alpha (Subasree514/Flux_Simulations): uridine-5'-phosphatebiosynthesis
Organism: an organism or community that the file does not name
4 reactions.

reaction | equation | compartment | EC | gene rule | PMID
ASPCARBTRANS-RXN:Aspartate carbamoyltransferase | L-ASPARTATE + CARBAMOYL-P → H+ + Pi + CARBAMYUL-L-ASPARTATE | plastid | 2.1.3.2 | - | -
DIHYDROOROT-RXN:Dihydroorotase | H+ + CARBAMYUL-L-ASPARTATE → DI-H-OROTATE + H2O | plastid | 3.5.2.3 | - | -
OROPRIBTRANS-RXN:Orotate phosphoribosyltransferase | PRPP + Orotate → PPi + OROTIDINE-5-PHOSPHATE | plastid | 2.4.2.10 | - | -
OROTPDECARB-RXN:Orotidine-5'-phosphate decarboxylase | H+ + OROTIDINE-5-PHOSPHATE → CARBON-DIOXIDE + UMP | plastid | 4.1.1.23 | - | -